VALINE, LEUCINE, AND ISOLEUCINE METABOLISM in an organism or community that the file does not name
Subsystem of Reduced_model_CF_WT_P6_Bio142 (LewisLabUCSD/iCHO3K), a genome-scale metabolic model of an organism or community that the file does not name. It holds 31 reactions and 39 genes.

1. Dihydrolipoyllysine-residue (2-methylpropanoyl)transferase, Isovaleryl-CoA forming (DHRT_ibcoa), EC 2.3.1.168
   coenzyme a + s-(2-methylpropanoyl)-dihydrolipoamide → dihydrolipoamide c8h17nos2 + isobutyryl-coa  (mitochondrion)
   Genes: LOC100759869

2. acyl-CoA dehydrogenase (isobutyryl-CoA), mitochondrial (ACOAD9m), EC 1.3.8, 1.3.99.3
   flavin adenine dinucleotide oxidized + isobutyryl-coa → flavin adenine dinucleotide reduced + 2-methylprop-2-enoyl-coa  (mitochondrion)
   Genes: Acadsb

3. 3-hydroxyacyl-CoA dehydratase (3-hydroxyisobutyryl-CoA) (mitochondria) (ECOAH12m), EC 4.2.1.17
   h2o + 2-methylprop-2-enoyl-coa ⇌ (s)-3-hydroxyisobutyryl-coa  (mitochondrion)
   Genes: Echs1 or (Hadha and Hadhb) or Ehhadh

4. 3-hydroxyisobutyryl-CoA hydrolase, mitochondrial (3HBCOAHLm), EC 3.1.2.4
   h2o + (s)-3-hydroxyisobutyryl-coa → coenzyme a + proton + 3-hydroxy-2-methylpropanoate  (mitochondrion)
   Genes: Hibch

5. 3-hydroxyisobutyrate dehydrogenase, mitochondrial (HIBDm), EC 1.1.1.31
   nicotinamide adenine dinucleotide + 3-hydroxy-2-methylpropanoate ⇌ proton + nicotinamide adenine dinucleotide - reduced + 2-methyl-3-oxopropanoate  (mitochondrion)
   Genes: Hibadh

6. methylmalonate-semialdehyde dehydrogenase (MMSAD1m), EC 1.2.1.27
   coenzyme a + nicotinamide adenine dinucleotide + 2-methyl-3-oxopropanoate → nicotinamide adenine dinucleotide - reduced + co2 + propanoyl-coa  (mitochondrion)
   Genes: Aldh6a1

7. acetyl-CoA C-acetyltransferase, mitochondrial (ACACT10m), EC 2.3.1.16, 2.3.1.9
   coenzyme a + 2-methyl-3-acetoacetyl-coa ⇌ acetyl-coa + propanoyl-coa  (mitochondrion)
   Genes: Acat1

8. Propionyl-CoA carboxylase, mitochondrial (PPCOACm), EC 6.4.1.3
   atp c10h12n5o13p3 + bicarbonate + propanoyl-coa → proton + adp c10h12n5o10p2 + phosphate + (s)-methylmalonyl-coa(5-)  (mitochondrion)
   Genes: Pccb and Pcca

9. Methylmalonyl-CoA decarboxylase, mitochondrial (MMCDm), EC 4.1.1.41, 4.1.1.9
   proton + (s)-methylmalonyl-coa(5-) → co2 + propanoyl-coa  (mitochondrion)
   Genes: Mlycd

10. methylmalonyl-CoA epimerase/racemase (MMEm), EC 5.1.99.1
   (r)-methylmalonyl-coa(5-) ⇌ (s)-methylmalonyl-coa(5-)  (mitochondrion)
   Genes: Mcee

11. (S)-Methylmalonyl-CoA hydrolase (r0571), EC 3.1.2.17
   h2o + (s)-methylmalonyl-coa(5-) → coenzyme a + proton + methylmalonate  (mitochondrion)
   Genes: Acsf3 or Acsf2

12. (S)-Methylmalonate semialdehyde:NAD+ oxidoreductase, mitochondrial (r0643), EC 1.2.1.3
   h2o + nicotinamide adenine dinucleotide + 2-methyl-3-oxopropanoate ⇌ 2 proton + nicotinamide adenine dinucleotide - reduced + methylmalonate  (mitochondrion)
   Genes: Aldh7a1 or Aldh2 or LOC100757658 or Aldh9a1 or Aldh1b1

13. malonate-semialdehyde dehydrogenase (acetylating), mitochondrial (MMTSADm), EC 1.2.1.18
   coenzyme a + nicotinamide adenine dinucleotide + 2-methyl-3-oxopropanoate → proton + nicotinamide adenine dinucleotide - reduced + (r)-methylmalonyl-coa(5-)  (mitochondrion)
   Genes: Aldh6a1

14. methylmalonyl-CoA mutase (MMMm), EC 5.4.99.2
   (r)-methylmalonyl-coa(5-) ⇌ succinyl-coa  (mitochondrion)
   Genes: Mmut

15. 3-oxoacid CoA-transferase (OCOAT1m), EC 2.8.3.5
   succinyl-coa + acetoacetate ⇌ succinate + acetoacetyl-coa  (mitochondrion)
   Genes: Oxct1 or LOC100771204 or LOC100772647 or LOC113833845

16. (S)-3-Hydroxyisobutyryl Coenzyme A Hydro-Lyase Valine, Leucine And Isoleucine Degradation (r0669)
   h2o + 2-methylprop-2-enoyl-coa → 3-hydroxyisobutyryl coenzyme a  (mitochondrion)
   Genes: Hadha and Ehhadh and Echs1

17. 2-Methylpropanoyl Coenzyme A:Oxygen 2, 3-Oxidoreductase Valine, Leucine And Isoleucine Degradation (r0560)
   ubiquinone-10 + isobutyryl-coa → ubiquinol-10 + 2-methylprop-2-enoyl-coa  (mitochondrion)
   Genes: Acads

18. isoleucine transaminase (ILETA), EC 2.6.1.42
   2-oxoglutarate + l-isoleucine ⇌ l-glutamate(1-) + (s)-3-methyl-2-oxopentanoate  (cytosol)
   Genes: Bcat1

19. leucine transaminase (LEUTA), EC 2.6.1.42, 2.6.1.6, 2.6.1.67
   2-oxoglutarate + l-leucine ⇌ l-glutamate(1-) + 4-methyl-2-oxopentanoate  (cytosol)
   Genes: Bcat1

20. valine transaminase (VALTA), EC 2.6.1.42, 2.6.1.6
   2-oxoglutarate + l-valine ⇌ l-glutamate(1-) + 3-methyl-2-oxobutanoate  (cytosol)
   Genes: Bcat1

21. 2-oxoisovalerate dehydrogenase (acylating; 4-methyl-2-oxopentaoate), mitochondrial (OIVD1m), EC 1.2.1, 1.2.1.25
   coenzyme a + nicotinamide adenine dinucleotide + 4-methyl-2-oxopentanoate → nicotinamide adenine dinucleotide - reduced + co2 + isovaleryl-coa  (mitochondrion)
   Genes: (LOC100759869 and Bckdhb and Bckdha and Dld) or (Bckdha and Bckdhb and LOC100759869 and LOC100774281)

22. acyl-CoA dehydrogenase (isovaleryl-CoA), mitochondrial (ACOAD8m), EC 1.3.8.4, 1.3.8.7, 1.3.99.10
   flavin adenine dinucleotide oxidized + isovaleryl-coa → flavin adenine dinucleotide reduced + 3-methylbut-2-enoyl-coa  (mitochondrion)
   Genes: Ivd

23. methylcrotonoyl-CoA carboxylase, mitochondrial (MCCCrm), EC 6.4.1.4
   atp c10h12n5o13p3 + bicarbonate + 3-methylbut-2-enoyl-coa → proton + adp c10h12n5o10p2 + phosphate + 3-methylglutaconyl-coa  (mitochondrion)
   Genes: Mccc1 and Mccc2

24. methylglutaconyl-CoA hydratase (reversible), mitochondrial (MGCHrm), EC 4.2.1.18
   h2o + 3-methylglutaconyl-coa ⇌ hydroxymethylglutaryl coa c27h39n7o20p3s  (mitochondrion)
   Genes: Auh

25. 3-Methylbutanoyl Coenzyme A: (Acceptor) 2, 3-Oxidoreductase Valine, Leucine And Isoleucine Degradation (r0655)
   ubiquinone-10 + isovaleryl-coa ⇌ ubiquinol-10 + 3-methylbut-2-enoyl-coa  (mitochondrion)
   Genes: Acadm or Ivd

26. 2-oxoisovalerate dehydrogenase (acylating; 3-methyl-2-oxobutanoate), mitochondrial (OIVD2m), EC 1.2.1.25
   coenzyme a + nicotinamide adenine dinucleotide + 3-methyl-2-oxobutanoate → nicotinamide adenine dinucleotide - reduced + co2 + isobutyryl-coa  (mitochondrion)
   Genes: (LOC100759869 and Bckdhb and Bckdha and Dld) or (Bckdha and Bckdhb and LOC100759869 and LOC100774281)

27. 2-oxoisovalerate dehydrogenase (acylating; 3-methyl-2-oxopentanoate), mitochondrial (OIVD3m), EC 1.2.1, 1.2.1.25
   coenzyme a + nicotinamide adenine dinucleotide + (s)-3-methyl-2-oxopentanoate → nicotinamide adenine dinucleotide - reduced + co2 + 2-methylbutanoyl-coa  (mitochondrion)
   Genes: (LOC100759869 and Bckdhb and Bckdha and Dld) or (Bckdha and Bckdhb and LOC100759869 and LOC100774281)

28. acyl-CoA dehydrogenase (2-methylbutanoyl-CoA), mitochondrial (ACOAD10m), EC 1.3.99.3
   flavin adenine dinucleotide oxidized + 2-methylbutanoyl-coa → flavin adenine dinucleotide reduced + trans-2-methylbut-2-enoyl-coa  (mitochondrion)
   Genes: Acadsb

29. 2-Methylprop-2-enoyl-CoA (2-Methylbut-2-enoyl-CoA), mitochondrial (ECOAH9m), EC 4.2.1.17
   h2o + trans-2-methylbut-2-enoyl-coa ⇌ (s)-3-hydroxy-2-methylbutyryl-coa  (mitochondrion)
   Genes: Echs1 or (Hadha and Hadhb) or Ehhadh

30. 3-hydroxyacyl-CoA dehydrogenase (2-Methylacetoacetyl-CoA), mitochondrial (HACD9m), EC 1.1.1.178, 1.1.1.35
   nicotinamide adenine dinucleotide + (s)-3-hydroxy-2-methylbutyryl-coa ⇌ proton + nicotinamide adenine dinucleotide - reduced + 2-methyl-3-acetoacetyl-coa  (mitochondrion)
   Genes: Hsd17b10 or Ehhadh or Hadh

31. (S)-2-Methylbutanoyl Coenzyme A:Acceptor 2, 3-Oxidoreductase Valine, Leucine And Isoleucine Degradation (r0603)
   ubiquinone-10 + 2-methylbutanoyl-coa ⇌ ubiquinol-10 + trans-2-methylbut-2-enoyl-coa  (mitochondrion)
   Genes: (Acadm and Acadsb) or (Acadsb and Acads)